One subsystem of AGORA2 Streptococcus agalactiae GB00874, a genome-scale metabolic model of Streptococcus agalactiae GB00874, version 2.01: 12 reactions and 13 genes.

reaction | equation | compartment | EC | gene rule | PMID
ATP:2-deoxy-5-hydroxymethylcytidine-5-diphosphate phosphotransferase | 2-Deoxy-5-hydroxymethylcytidine-5-diphosphate + ATP <=> 2-Deoxy-5-hydroxymethylcytidine-5-triphosphate + ADP | cytosol | - | WP_000438314.1 | -
dCMP deaminase irreversible | dCMP + Water + proton => dUMP + Ammonium | cytosol | - | SAG0343_RS119980 | -
5-Nucleotidase (dUMP) | dUMP + Water => Deoxyuridine + hydrogenphosphate | cytosol | 3.1.3.5, 3.1.3.89 | SAG0343_RS121660 | -
dCTP aminohydrolase (dUMP-forming) | dCTP + 2 Water => dUMP + Ammonium + Diphosphate | cytosol | - | WP_000526762.1 or SAG0343_RS114660 | -
DUTP Diphosphatase | dUTP + Water => dUMP + proton + Diphosphate | cytosol | 3.6.1.-, 3.6.1.23, 3.6.1.9 | (WP_000049186.1 or SAG0343_RS112455) or (SAG0343_RS112325 or WP_000905327.1) | -
5-Nucleotidase (UMP) | Water + UMP => hydrogenphosphate + Uridine | cytosol | 3.1.3.5 | SAG0343_RS121660 | -
Pyrimidine-Nucleoside Phosphorylase (Uracil) | hydrogenphosphate + Uridine <=> alpha-D-Ribose 1-phosphate + uracil | cytosol | 2.4.2.2, 2.4.2.3 | udp [WP_001182060.1] or SAG0343_RS119135 or SAG0343_RS112655 | -
5-Nucleotidase (dCMP) | dCMP + Water => Deoxycytidine + hydrogenphosphate | cytosol | 3.1.3.5, 3.1.3.89 | SAG0343_RS121660 | -
Deoxycytidine Deaminase | Deoxycytidine + Water + proton => Deoxyuridine + Ammonium | cytosol | 3.5.4.5 | (WP_000526762.1 or SAG0343_RS114660) or SAG0343_RS113015 | -
5-Nucleotidase (CMP) | CMP + Water => Cytidine + hydrogenphosphate | cytosol | 3.1.3.5, 3.1.3.91 | SAG0343_RS121660 | -
Cytidine Deaminase | Cytidine + Water + proton => Ammonium + Uridine | cytosol | 3.5.4.5 | (WP_000526762.1 or SAG0343_RS114660) or SAG0343_RS113015 | -
5-Nucleotidase (dTMP) | dTMP + Water => hydrogenphosphate + Thymidine | cytosol | 3.1.3.35, 3.1.3.5, 3.1.3.89 | SAG0343_RS121660 | -

Subsystem: Pyrimidine catabolism